A KEGG organism pathway
Organism: Dechloromonas denitrificans (Prokaryotes > Bacteria > Betaproteobacteria > Dechloromonas) (part 1 of 3)
Projected from a reference pathway through KEGG orthologs, so not all of it need apply to this organism.

Reaction sequence 1
(1) Pyruvate <=> (S)-2-Acetolactate. (S)-2-Acetolactate + CO2 <=> 2 Pyruvate (R00226, EC 2.2.1.6). Catalysed by acetolactate synthase I/II/III large subunit: KI615_05160, ilvB (KI615_09665), ilvB (KI615_15635); acetolactate synthase I/III small subunit: ilvN (KI615_09660), ilvN (KI615_15630).
(2) (S)-2-Acetolactate <=> 3-Hydroxy-3-methyl-2-oxobutanoic acid (R05071, EC 1.1.1.86). Catalysed by ketol-acid reductoisomerase: ilvC (KI615_15625).
(3) 3-Hydroxy-3-methyl-2-oxobutanoic acid <=> (R)-2,3-Dihydroxy-3-methylbutanoate. (R)-2,3-Dihydroxy-3-methylbutanoate + NADP+ <=> 3-Hydroxy-3-methyl-2-oxobutanoic acid + NADPH + H+ (R04440, EC 1.1.1.86). Catalysed by ketol-acid reductoisomerase: ilvC.
Alternative to steps 2-3: (S)-2-Acetolactate => (R)-2,3-Dihydroxy-3-methylbutanoate. (R)-2,3-Dihydroxy-3-methylbutanoate + NADP+ <=> (S)-2-Acetolactate + NADPH + H+ (R04439, EC 1.1.1.86). Catalysed by ketol-acid reductoisomerase: ilvC.
(4) (R)-2,3-Dihydroxy-3-methylbutanoate <=> 3-Methyl-2-oxobutanoic acid. (R)-2,3-Dihydroxy-3-methylbutanoate <=> 3-Methyl-2-oxobutanoic acid + H2O (R04441, EC 4.2.1.9). Catalysed by dihydroxy-acid dehydratase: ilvD (KI615_01755).
(5) 3-Methyl-2-oxobutanoic acid <=> L-Valine. L-Valine + 2-Oxoglutarate <=> 3-Methyl-2-oxobutanoic acid + L-Glutamate (R01214, EC 2.6.1.42). Catalysed by branched-chain amino acid aminotransferase: KI615_06185, KI615_21140.
(6) New starting compound: 2-Oxobutanoate <=> (S)-2-Aceto-2-hydroxybutanoate. Pyruvate + 2-Oxobutanoate <=> (S)-2-Aceto-2-hydroxybutanoate + CO2 (R08648, EC 2.2.1.6). Catalysed by acetolactate synthase I/II/III large subunit: KI615_05160, ilvB; acetolactate synthase I/III small subunit: ilvN.
(7) (S)-2-Aceto-2-hydroxybutanoate <=> (R)-3-Hydroxy-3-methyl-2-oxopentanoate (R05069, EC 1.1.1.86). Catalysed by ketol-acid reductoisomerase: ilvC.
(8) (R)-3-Hydroxy-3-methyl-2-oxopentanoate <=> (R)-2,3-Dihydroxy-3-methylpentanoate. (R)-2,3-Dihydroxy-3-methylpentanoate + NADP+ <=> (R)-3-Hydroxy-3-methyl-2-oxopentanoate + NADPH + H+ (R05068, EC 1.1.1.86). Catalysed by ketol-acid reductoisomerase: ilvC.
(9) (R)-2,3-Dihydroxy-3-methylpentanoate <=> (S)-3-Methyl-2-oxopentanoic acid. (R)-2,3-Dihydroxy-3-methylpentanoate <=> (S)-3-Methyl-2-oxopentanoic acid + H2O (R05070, EC 4.2.1.9). Catalysed by dihydroxy-acid dehydratase: ilvD.
(10) (S)-3-Methyl-2-oxopentanoic acid <=> L-Isoleucine. L-Isoleucine + 2-Oxoglutarate <=> (S)-3-Methyl-2-oxopentanoic acid + L-Glutamate (R02199, EC 2.6.1.42). Catalysed by branched-chain amino acid aminotransferase: KI615_06185, KI615_21140.

Reaction sequence 2
(1) 5-Phospho-alpha-D-ribose 1-diphosphate <=> 1-(5-Phospho-D-ribosyl)-ATP. 1-(5-Phospho-D-ribosyl)-ATP + Diphosphate <=> ATP + 5-Phospho-alpha-D-ribose 1-diphosphate (R01071, EC 2.4.2.17). Catalysed by ATP phosphoribosyltransferase: KI615_04460; ATP phosphoribosyltransferase regulatory subunit: KI615_14010.
(2) 1-(5-Phospho-D-ribosyl)-ATP <=> Phosphoribosyl-AMP. 1-(5-Phospho-D-ribosyl)-ATP + H2O <=> Phosphoribosyl-AMP + Diphosphate (R04035, EC 3.6.1.31). Catalysed by phosphoribosyl-ATP pyrophosphohydrolase: KI615_04515.
(3) Phosphoribosyl-AMP <=> 5-(5-Phospho-D-ribosylaminoformimino)-1-(5-phosphoribosyl)-imidazole-4-carboxamide. Phosphoribosyl-AMP + H2O <=> 5-(5-Phospho-D-ribosylaminoformimino)-1-(5-phosphoribosyl)-imidazole-4-carboxamide (R04037, EC 3.5.4.19). Catalysed by phosphoribosyl-AMP cyclohydrolase: hisI (KI615_04510).
(4) 5-(5-Phospho-D-ribosylaminoformimino)-1-(5-phosphoribosyl)-imidazole-4-carboxamide <=> N-(5'-Phospho-D-1'-ribulosylformimino)-5-amino-1-(5''-phospho-D-ribosyl)-4-imidazolecarboxamide (R04640, EC 5.3.1.16). Catalysed by phosphoribosylformimino-5-aminoimidazole carboxamide ribotide isomerase: hisA (KI615_04500).
(5) N-(5'-Phospho-D-1'-ribulosylformimino)-5-amino-1-(5''-phospho-D-ribosyl)-4-imidazolecarboxamide <=> D-erythro-1-(Imidazol-4-yl)glycerol 3-phosphate. N-(5'-Phospho-D-1'-ribulosylformimino)-5-amino-1-(5''-phospho-D-ribosyl)-4-imidazolecarboxamide + L-Glutamine <=> D-erythro-1-(Imidazol-4-yl)glycerol 3-phosphate + 1-(5'-Phosphoribosyl)-5-amino-4-imidazolecarboxamide + L-Glutamate (R04558, EC 4.3.2.10). Catalysed by imidazole glycerol-phosphate synthase subunit HisF: hisF (KI615_04505), KI615_14860; imidazole glycerol-phosphate synthase subunit HisH: hisH (KI615_04495), hisH (KI615_14855).
(6) D-erythro-1-(Imidazol-4-yl)glycerol 3-phosphate <=> 3-(Imidazol-4-yl)-2-oxopropyl phosphate. D-erythro-1-(Imidazol-4-yl)glycerol 3-phosphate <=> 3-(Imidazol-4-yl)-2-oxopropyl phosphate + H2O (R03457, EC 4.2.1.19). Catalysed by imidazoleglycerol-phosphate dehydratase: hisB (KI615_04490).
(7) 3-(Imidazol-4-yl)-2-oxopropyl phosphate <=> L-Histidinol phosphate. L-Histidinol phosphate + 2-Oxoglutarate <=> 3-(Imidazol-4-yl)-2-oxopropyl phosphate + L-Glutamate (R03243, EC 2.6.1.9). Catalysed by histidinol-phosphate aminotransferase: KI615_04485, KI615_14955.
(8) L-Histidinol phosphate <=> L-Histidinol. L-Histidinol phosphate + H2O <=> L-Histidinol + Orthophosphate (R03013, EC 3.1.3.15). Catalysed by histidinol-phosphatase: KI615_06730.
(9) L-Histidinol <=> L-Histidinal. L-Histidinol + NAD+ <=> L-Histidinal + NADH + H+ (R03012, EC 1.1.1.23). Catalysed by histidinol dehydrogenase: hisD (KI615_04465).
(10) L-Histidinal <=> L-Histidine. L-Histidinal + H2O + NAD+ <=> L-Histidine + NADH + H+ (R01163, EC 1.1.1.23). Catalysed by histidinol dehydrogenase: hisD.

Reaction sequence 3
(1) L-Glutamate <=> L-Glutamyl-tRNA(Glu). tRNA(Glu) + L-Glutamate + ATP <=> L-Glutamyl-tRNA(Glu) + Diphosphate + AMP (R05578, EC 6.1.1.17). Catalysed by glutamyl-tRNA synthetase: gltX (KI615_07385).
(2) L-Glutamyl-tRNA(Glu) <=> (S)-4-Amino-5-oxopentanoate. L-Glutamyl-tRNA(Glu) + NADPH + H+ <=> (S)-4-Amino-5-oxopentanoate + tRNA(Glu) + NADP+ (R04109, EC 1.2.1.70). Catalysed by glutamyl-tRNA reductase: hemA (KI615_19505).
(3) (S)-4-Amino-5-oxopentanoate <=> 5-Aminolevulinate. 5-Aminolevulinate <=> (S)-4-Amino-5-oxopentanoate (R02272, EC 5.4.3.8). Catalysed by glutamate-1-semialdehyde 2,1-aminomutase: hemL (KI615_20370).
(4) 5-Aminolevulinate <=> Porphobilinogen. 2 5-Aminolevulinate <=> Porphobilinogen + 2 H2O (R00036, EC 4.2.1.24). Catalysed by porphobilinogen synthase: hemB (KI615_18075).
(5) Porphobilinogen <=> Hydroxymethylbilane. 4 Porphobilinogen + H2O <=> Hydroxymethylbilane + 4 Ammonia (R00084, EC 2.5.1.61). Catalysed by hydroxymethylbilane synthase: hemC (KI615_19415).
(6) Hydroxymethylbilane <=> Uroporphyrinogen III. Hydroxymethylbilane <=> Uroporphyrinogen III + H2O (R03165, EC 4.2.1.75). Catalysed by uroporphyrinogen-III synthase: KI615_19410.
(7) Uroporphyrinogen III <=> Coproporphyrinogen III. Uroporphyrinogen III <=> Coproporphyrinogen III + 4 CO2 (R03197, EC 4.1.1.37). Catalysed by uroporphyrinogen decarboxylase: hemE (KI615_00200).
(8) Coproporphyrinogen III <=> Protoporphyrinogen IX. Coproporphyrinogen III + Oxygen <=> Protoporphyrinogen IX + 2 CO2 + 2 H2O (R03220, EC 1.3.3.3). Catalysed by coproporphyrinogen III oxidase: hemF (KI615_19390). Alternatively: Coproporphyrinogen III + 2 S-Adenosyl-L-methionine <=> Protoporphyrinogen IX + 2 CO2 + 2 L-Methionine + 2 5'-Deoxyadenosine (R06895, EC 1.3.98.3). Catalysed by oxygen-independent coproporphyrinogen III oxidase: hemN (KI615_16240).
(9) Protoporphyrinogen IX => Protoporphyrin. Protoporphyrinogen IX + 3 Acceptor <=> Protoporphyrin + 3 Reduced acceptor (R12605, EC 1.3.99.-). Catalysed by protoporphyrinogen IX oxidase: KI615_01655.
(10) Protoporphyrin <=> Heme. Protoporphyrin + Fe2+ <=> Heme + 2 H+ (R00310, EC 4.98.1.1). Catalysed by protoporphyrin/coproporphyrin ferrochelatase: hemH (KI615_17285).

Reaction sequence 4
(1) Chorismate <=> 4-Hydroxybenzoate. 4-Hydroxybenzoate + Pyruvate <=> Chorismate (R01302, EC 4.1.3.40). Catalysed by chorismate lyase: KI615_06490; chorismate lyase / 3-hydroxybenzoate synthase: KI615_21660.
(2) 4-Hydroxybenzoate + all-trans-Polyprenyl diphosphate <=> 4-Hydroxy-3-polyprenylbenzoate. all-trans-Polyprenyl diphosphate + 4-Hydroxybenzoate <=> 4-Hydroxy-3-polyprenylbenzoate + Diphosphate (R05000, EC 2.5.1.39). Catalysed by 4-hydroxybenzoate polyprenyltransferase: ubiA (KI615_19765).
(3) 4-Hydroxy-3-polyprenylbenzoate <=> 2-Polyprenylphenol. 2-Polyprenylphenol + CO2 <=> 4-Hydroxy-3-polyprenylbenzoate (R04985, EC 4.1.1.98). Catalysed by 4-hydroxy-3-polyprenylbenzoate decarboxylase: ubiD (KI615_19760); flavin prenyltransferase: KI615_00385.
(4) 2-Polyprenylphenol <=> 2-Polyprenyl-6-hydroxyphenol. 2-Polyprenylphenol + NADPH + H+ + Oxygen <=> 2-Polyprenyl-6-hydroxyphenol + NADP+ + H2O (R08768, EC 1.14.13.240). Catalysed by 2-polyprenylphenol 6-hydroxylase: KI615_03695.
(5) 2-Polyprenyl-6-hydroxyphenol <=> 2-Polyprenyl-6-methoxyphenol. 2-Polyprenyl-6-hydroxyphenol + S-Adenosyl-L-methionine <=> 2-Polyprenyl-6-methoxyphenol + S-Adenosyl-L-homocysteine (R08769, EC 2.1.1.222). Catalysed by 2-polyprenyl-6-hydroxyphenyl methylase / 3-demethylubiquinone-9 3-methyltransferase: ubiG (KI615_14985).
(6) 2-Polyprenyl-6-methoxyphenol <=> 2-Methoxy-6-all-trans-polyprenyl-1,4-benzoquinol. 2-Polyprenyl-6-methoxyphenol + Oxygen <=> 2-Methoxy-6-all-trans-polyprenyl-1,4-benzoquinol + H2O (R12658, EC 1.14.13.-). Catalysed by 2-octaprenyl-6-methoxyphenol hydroxylase: KI615_19360.
(7) 2-Methoxy-6-all-trans-polyprenyl-1,4-benzoquinol <=> 5-Methoxy-2-methyl-3-(all-trans-polyprenyl)benzene-1,4-diol. S-Adenosyl-L-methionine + 2-Methoxy-6-all-trans-polyprenyl-1,4-benzoquinol <=> S-Adenosyl-L-homocysteine + 5-Methoxy-2-methyl-3-(all-trans-polyprenyl)benzene-1,4-diol (R09737, EC 2.1.1.201). Catalysed by demethylmenaquinone methyltransferase / 2-methoxy-6-polyprenyl-1,4-benzoquinol methylase: ubiE (KI615_21325).
(8) 5-Methoxy-2-methyl-3-(all-trans-polyprenyl)benzene-1,4-diol <=> 3-Demethylubiquinol. 5-Methoxy-2-methyl-3-(all-trans-polyprenyl)benzene-1,4-diol + Reduced acceptor + Oxygen <=> 3-Demethylubiquinol + Acceptor + H2O (R12067, EC 1.14.99.60). Catalysed by 3-demethoxyubiquinol 3-hydroxylase: coq7 (KI615_17970).
(9) 3-Demethylubiquinol <=> Ubiquinol. S-Adenosyl-L-methionine + 3-Demethylubiquinol <=> S-Adenosyl-L-homocysteine + Ubiquinol (R12657, EC 2.1.1.64). Catalysed by 2-polyprenyl-6-hydroxyphenyl methylase / 3-demethylubiquinone-9 3-methyltransferase: ubiG.

Reaction sequence 5
(1) L-Glutamyl-tRNA(Glu) <=> (S)-4-Amino-5-oxopentanoate. Reaction R04109 (hemA), as in step 2 of reaction sequence 3.
(2) (S)-4-Amino-5-oxopentanoate <=> 5-Aminolevulinate. Reaction R02272 (hemL), as in step 3 of reaction sequence 3.
(3) 5-Aminolevulinate <=> Porphobilinogen. Reaction R00036 (hemB), as in step 4 of reaction sequence 3.
(4) Porphobilinogen <=> Hydroxymethylbilane. Reaction R00084 (hemC), as in step 5 of reaction sequence 3.
(5) Hydroxymethylbilane <=> Uroporphyrinogen III. Reaction R03165 (KI615_19410), as in step 6 of reaction sequence 3.
(6) Uroporphyrinogen III <=> Precorrin 2. 2 S-Adenosyl-L-methionine + Uroporphyrinogen III <=> 2 S-Adenosyl-L-homocysteine + Precorrin 2 (R03194, EC 2.1.1.107). Catalysed by uroporphyrin-III C-methyltransferase / precorrin-2 dehydrogenase / sirohydrochlorin ferrochelatase: cobA (KI615_06385); uroporphyrin-III C-methyltransferase: KI615_19405.
(7) Precorrin 2 <=> Sirohydrochlorin. Precorrin 2 + NAD+ <=> Sirohydrochlorin + NADH + H+ (R03947, EC 1.3.1.76). Catalysed by uroporphyrin-III C-methyltransferase / precorrin-2 dehydrogenase / sirohydrochlorin ferrochelatase: cobA.
(8) Sirohydrochlorin <=> Siroheme. Siroheme + 2 H+ <=> Fe2+ + Sirohydrochlorin (R02864, EC 4.99.1.4). Catalysed by uroporphyrin-III C-methyltransferase / precorrin-2 dehydrogenase / sirohydrochlorin ferrochelatase: cobA.

Reaction sequence 6
(1) Chorismate <=> 4-Hydroxybenzoate. Reaction R01302 (KI615_06490, KI615_21660), as in step 1 of reaction sequence 4.
(2) 4-Hydroxybenzoate + all-trans-Polyprenyl diphosphate <=> 4-Hydroxy-3-polyprenylbenzoate. Reaction R05000 (ubiA), as in step 2 of reaction sequence 4.
(3) 4-Hydroxy-3-polyprenylbenzoate <=> 2-Polyprenylphenol. Reaction R04985 (ubiD, KI615_00385), as in step 3 of reaction sequence 4.
(4) 2-Polyprenylphenol <=> 2-Polyprenyl-6-hydroxyphenol. 2-Polyprenylphenol + Prephenate + Acceptor <=> 2-Polyprenyl-6-hydroxyphenol + Phenylpyruvate + CO2 + Reduced acceptor (R13439, EC 1.97.1.15). Catalysed by 2-(all-trans-polyprenyl)phenol 6-hydroxylase (prephenate) UbiU: KI615_00515; 2-(all-trans-polyprenyl)phenol 6-hydroxylase (prephenate) UbiV: KI615_00510.
(5) 2-Polyprenyl-6-hydroxyphenol <=> 2-Polyprenyl-6-methoxyphenol. Reaction R08769 (ubiG), as in step 5 of reaction sequence 4.
(6) 2-Polyprenyl-6-methoxyphenol <=> 2-Methoxy-6-all-trans-polyprenyl-1,4-benzoquinol. 2-Polyprenyl-6-methoxyphenol + Prephenate + Acceptor <=> 2-Methoxy-6-all-trans-polyprenyl-1,4-benzoquinol + Phenylpyruvate + CO2 + Reduced acceptor (R13440, EC 1.97.1.15). Catalysed by 2-(all-trans-polyprenyl)phenol 6-hydroxylase (prephenate) UbiU: KI615_00515; 2-(all-trans-polyprenyl)phenol 6-hydroxylase (prephenate) UbiV: KI615_00510.
(7) 2-Methoxy-6-all-trans-polyprenyl-1,4-benzoquinol <=> 5-Methoxy-2-methyl-3-(all-trans-polyprenyl)benzene-1,4-diol. Reaction R09737 (ubiE), as in step 7 of reaction sequence 4.
(8) 5-Methoxy-2-methyl-3-(all-trans-polyprenyl)benzene-1,4-diol <=> 3-Demethylubiquinol. 5-Methoxy-2-methyl-3-(all-trans-polyprenyl)benzene-1,4-diol + Prephenate + Acceptor <=> 3-Demethylubiquinol + Phenylpyruvate + CO2 + Reduced acceptor (R13441, EC 1.97.1.15). Catalysed by 2-(all-trans-polyprenyl)phenol 6-hydroxylase (prephenate) UbiU: KI615_00515; 2-(all-trans-polyprenyl)phenol 6-hydroxylase (prephenate) UbiV: KI615_00510.
(9) 3-Demethylubiquinol <=> Ubiquinol. Reaction R12657 (ubiG), as in step 9 of reaction sequence 4.

Reaction sequence 7
(1) Phosphoenolpyruvate + D-Erythrose 4-phosphate <=> 2-Dehydro-3-deoxy-D-arabino-heptonate 7-phosphate. Phosphoenolpyruvate + D-Erythrose 4-phosphate + H2O <=> 2-Dehydro-3-deoxy-D-arabino-heptonate 7-phosphate + Orthophosphate (R01826, EC 2.5.1.54). Catalysed by 3-deoxy-7-phosphoheptulonate synthase: aroG (KI615_06055), KI615_11040.
(2) 2-Dehydro-3-deoxy-D-arabino-heptonate 7-phosphate <=> 3-Dehydroquinate. 2-Dehydro-3-deoxy-D-arabino-heptonate 7-phosphate <=> 3-Dehydroquinate + Orthophosphate (R03083, EC 4.2.3.4). Catalysed by 3-dehydroquinate synthase: aroB (KI615_01280).
(3) 3-Dehydroquinate <=> 3-Dehydroshikimate. 3-Dehydroquinate <=> 3-Dehydroshikimate + H2O (R03084, EC 4.2.1.10). Catalysed by 3-dehydroquinate dehydratase II: aroQ (KI615_20575).
(4) 3-Dehydroshikimate <=> Shikimate. Shikimate + NADP+ <=> 3-Dehydroshikimate + NADPH + H+ (R02413, EC 1.1.1.25). Catalysed by shikimate dehydrogenase: aroE (KI615_20390).
(5) Shikimate <=> Shikimate 3-phosphate. ATP + Shikimate <=> ADP + Shikimate 3-phosphate (R02412, EC 2.7.1.71). Catalysed by shikimate kinase: KI615_01275.
(6) Shikimate 3-phosphate <=> 5-O-(1-Carboxyvinyl)-3-phosphoshikimate. Phosphoenolpyruvate + Shikimate 3-phosphate <=> Orthophosphate + 5-O-(1-Carboxyvinyl)-3-phosphoshikimate (R03460, EC 2.5.1.19). Catalysed by 3-phosphoshikimate 1-carboxyvinyltransferase: KI615_14695.
(7) 5-O-(1-Carboxyvinyl)-3-phosphoshikimate <=> Chorismate. 5-O-(1-Carboxyvinyl)-3-phosphoshikimate <=> Chorismate + Orthophosphate (R01714, EC 4.2.3.5). Catalysed by chorismate synthase: aroC (KI615_17500).

Reaction sequence 8
(1) Chorismate <=> Anthranilate. Chorismate + Ammonia <=> Anthranilate + Pyruvate + H2O (R00985, EC 4.1.3.27). Catalysed by anthranilate synthase component I: KI615_03835; anthranilate synthase component II: KI615_03960, KI615_05505. Alternatively: Chorismate + L-Glutamine <=> Anthranilate + Pyruvate + L-Glutamate (R00986, EC 4.1.3.27). Catalysed by anthranilate synthase component I: KI615_03835; anthranilate synthase component II: KI615_03960, KI615_05505.
(2) Anthranilate <=> N-(5-Phospho-D-ribosyl)anthranilate. N-(5-Phospho-D-ribosyl)anthranilate + Diphosphate <=> Anthranilate + 5-Phospho-alpha-D-ribose 1-diphosphate (R01073, EC 2.4.2.18). Catalysed by anthranilate phosphoribosyltransferase: trpD (KI615_03965).
(3) N-(5-Phospho-D-ribosyl)anthranilate <=> 1-(2-Carboxyphenylamino)-1-deoxy-D-ribulose 5-phosphate (R03509, EC 5.3.1.24). Catalysed by phosphoribosylanthranilate isomerase: KI615_17445.
(4) 1-(2-Carboxyphenylamino)-1-deoxy-D-ribulose 5-phosphate <=> Indoleglycerol phosphate. 1-(2-Carboxyphenylamino)-1-deoxy-D-ribulose 5-phosphate <=> Indoleglycerol phosphate + CO2 + H2O (R03508, EC 4.1.1.48). Catalysed by indole-3-glycerol phosphate synthase: trpC (KI615_03970).
(5) Indoleglycerol phosphate <=> L-Tryptophan. L-Serine + Indoleglycerol phosphate <=> L-Tryptophan + D-Glyceraldehyde 3-phosphate + H2O (R02722, EC 4.2.1.20). Catalysed by tryptophan synthase alpha chain: trpA (KI615_17435); tryptophan synthase beta chain: trpB (KI615_17440); tryptophan synthase beta chain: KI615_03015.

Reaction sequence 9
(1) Acetyl-CoA + Oxaloacetate <=> Citrate. Citrate + CoA <=> Acetyl-CoA + H2O + Oxaloacetate (R00351, EC 2.3.3.1). Catalysed by citrate synthase: gltA (KI615_06995).
(2) Citrate <=> cis-Aconitate. Citrate <=> cis-Aconitate + H2O (R01325, EC 4.2.1.3). Catalysed by aconitate hydratase 2 / 2-methylisocitrate dehydratase: acnB (KI615_13665).
(3) cis-Aconitate <=> Isocitrate. Isocitrate <=> cis-Aconitate + H2O (R01900, EC 4.2.1.3). Catalysed by aconitate hydratase 2 / 2-methylisocitrate dehydratase: acnB.
(4) Isocitrate <=> Glyoxylate. Isocitrate <=> Succinate + Glyoxylate (R00479, EC 4.1.3.1). Catalysed by isocitrate/methylisocitrate lyase: aceA (KI615_15745).
(5) Acetyl-CoA + Glyoxylate <=> (S)-Malate. (S)-Malate + CoA <=> Acetyl-CoA + H2O + Glyoxylate (R00472, EC 2.3.3.9). Catalysed by malate synthase: aceB (KI615_15770).
(6) (S)-Malate <=> Oxaloacetate. (S)-Malate + NAD+ <=> Oxaloacetate + NADH + H+ (R00342, EC 1.1.1.37). Catalysed by malate dehydrogenase: KI615_06960.

Reaction sequence 10
(1) L-Aspartate <=> 4-Phospho-L-aspartate. ATP + L-Aspartate <=> ADP + 4-Phospho-L-aspartate (R00480, EC 2.7.2.4). Catalysed by aspartate kinase: KI615_09215.
(2) 4-Phospho-L-aspartate <=> L-Aspartate 4-semialdehyde. L-Aspartate 4-semialdehyde + Orthophosphate + NADP+ <=> 4-Phospho-L-aspartate + NADPH + H+ (R02291, EC 1.2.1.11). Catalysed by aspartate-semialdehyde dehydrogenase: asd (KI615_17465).
(3) L-Aspartate 4-semialdehyde <=> L-Homoserine. L-Homoserine + NAD+ <=> L-Aspartate 4-semialdehyde + NADH + H+ (R01773, EC 1.1.1.3). Catalysed by homoserine dehydrogenase: KI615_12450. Alternatively: L-Homoserine + NADP+ <=> L-Aspartate 4-semialdehyde + NADPH + H+ (R01775, EC 1.1.1.3). Catalysed by homoserine dehydrogenase: KI615_12450.
(4) L-Homoserine <=> O-Phospho-L-homoserine. ATP + L-Homoserine <=> ADP + O-Phospho-L-homoserine (R01771, EC 2.7.1.39). Catalysed by phosphoserine / homoserine phosphotransferase: thrH (KI615_00315); homoserine kinase type II: KI615_00785.
(5) O-Phospho-L-homoserine <=> L-Threonine. O-Phospho-L-homoserine + H2O <=> L-Threonine + Orthophosphate (R01466, EC 4.2.3.1). Catalysed by threonine synthase: KI615_12425.

Reaction sequence 11
(1) L-Valine <=> 3-Methyl-2-oxobutanoic acid. Reaction R01214 (KI615_06185, KI615_21140), as in step 5 of reaction sequence 1.
(2) 3-Methyl-2-oxobutanoic acid <=> 2-Dehydropantoate. 5,10-Methylenetetrahydrofolate + 3-Methyl-2-oxobutanoic acid + H2O <=> Tetrahydrofolate + 2-Dehydropantoate (R01226, EC 2.1.2.11). Catalysed by 3-methyl-2-oxobutanoate hydroxymethyltransferase: panB (KI615_06710).
(3) 2-Dehydropantoate <=> (R)-Pantoate. (R)-Pantoate + NADP+ <=> 2-Dehydropantoate + NADPH + H+ (R02472, EC 1.1.1.169). Catalysed by 2-dehydropantoate 2-reductase: KI615_10520, KI615_16620.
(4) New starting compound: L-Aspartate <=> beta-Alanine. L-Aspartate <=> beta-Alanine + CO2 (R00489, EC 4.1.1.11). Catalysed by aspartate 1-decarboxylase: KI615_06700.
(5) (R)-Pantoate + beta-Alanine <=> Pantothenate. ATP + (R)-Pantoate + beta-Alanine <=> AMP + Diphosphate + Pantothenate (R02473, EC 6.3.2.1). Catalysed by pantoate--beta-alanine ligase: panC (KI615_06705).

Reaction sequence 12
(1) 3-Methyl-2-oxobutanoic acid + Acetyl-CoA <=> alpha-Isopropylmalate. alpha-Isopropylmalate + CoA <=> Acetyl-CoA + 3-Methyl-2-oxobutanoic acid + H2O (R01213, EC 2.3.3.13). Catalysed by 2-isopropylmalate synthase: KI615_15615, leuA (KI615_18825).
(2) alpha-Isopropylmalate <=> (2R,3S)-3-Isopropylmalate. alpha-Isopropylmalate <=> 2-Isopropylmaleate + H2O (R03968, EC 4.2.1.33). Catalysed by 3-isopropylmalate/(R)-2-methylmalate dehydratase large subunit: leuC (KI615_17485); 3-isopropylmalate/(R)-2-methylmalate dehydratase small subunit: leuD (KI615_17475). Then: (2R,3S)-3-Isopropylmalate <=> 2-Isopropylmaleate + H2O (R04001, EC 4.2.1.33). Catalysed by 3-isopropylmalate/(R)-2-methylmalate dehydratase large subunit: leuC; 3-isopropylmalate/(R)-2-methylmalate dehydratase small subunit: leuD.
(3) (2R,3S)-3-Isopropylmalate => 4-Methyl-2-oxopentanoate. (2R,3S)-3-Isopropylmalate + NAD+ <=> (2S)-2-Isopropyl-3-oxosuccinate + NADH + H+ (R04426, EC 1.1.1.85). Catalysed by 3-isopropylmalate dehydrogenase: leuB (KI615_17470). Then: 4-Methyl-2-oxopentanoate + CO2 <=> (2S)-2-Isopropyl-3-oxosuccinate (R01652). Non-enzymatic.

Reaction sequence 13
(1) D-Glucose 1-phosphate <=> dTDP-glucose. dTTP + D-Glucose 1-phosphate <=> Diphosphate + dTDP-glucose (R02328, EC 2.7.7.24). Catalysed by glucose-1-phosphate thymidylyltransferase: rfbA (KI615_14935).
(2) dTDP-glucose <=> dTDP-4-oxo-6-deoxy-D-glucose. dTDP-glucose <=> dTDP-4-oxo-6-deoxy-D-glucose + H2O (R06513, EC 4.2.1.46). Catalysed by dTDP-glucose 4,6-dehydratase: rfbB (KI615_14940).
(3) dTDP-4-oxo-6-deoxy-D-glucose <=> dTDP-4-dehydro-beta-L-rhamnose (R06514, EC 5.1.3.13). Catalysed by dTDP-4-dehydrorhamnose 3,5-epimerase: rfbC (KI615_14930).
(4) dTDP-4-dehydro-beta-L-rhamnose <=> dTDP-L-rhamnose. dTDP-L-rhamnose + NADP+ <=> dTDP-4-dehydro-beta-L-rhamnose + NADPH + H+ (R02777, EC 1.1.1.133). Catalysed by dTDP-4-dehydrorhamnose reductase: rfbD (KI615_14460).

Reaction sequence 14
(1) Chorismate <=> Prephenate (R01715, EC 5.4.99.5). Catalysed by chorismate mutase / prephenate dehydratase: pheA (KI615_14960).
(2) Prephenate <=> Phenylpyruvate. Prephenate <=> Phenylpyruvate + H2O + CO2 (R01373, EC 4.2.1.51). Catalysed by chorismate mutase / prephenate dehydratase: pheA.
(3) Phenylpyruvate <=> L-Phenylalanine. L-Phenylalanine + 2-Oxoglutarate <=> Phenylpyruvate + L-Glutamate (R00694, EC 2.6.1.57, 2.6.1.9). Catalysed by histidinol-phosphate aminotransferase: KI615_04485, KI615_14955; aromatic-amino-acid transaminase: KI615_11870.

Reaction sequence 15
(1) L-Serine <=> O-Acetyl-L-serine. L-Serine + Acetyl-CoA <=> O-Acetyl-L-serine + CoA (R00586, EC 2.3.1.30). Catalysed by serine O-acetyltransferase: cysE (KI615_08435), KI615_10865, cysE (KI615_11150).
(2) O-Acetyl-L-serine + Hydrogen sulfide <=> L-Cysteine. O-Acetyl-L-serine + Hydrogen sulfide <=> L-Cysteine + Acetate (R00897, EC 2.5.1.47). Catalysed by cysteine synthase: cysK (KI615_10860), cysK (KI615_21375).

Reaction sequence 16 (genes listed for only part of it)
(1) GTP <=> 2,5-Diamino-6-(5-phospho-D-ribosylamino)pyrimidin-4(3H)-one. GTP + 4 H2O <=> Formate + 2,5-Diamino-6-(5-phospho-D-ribosylamino)pyrimidin-4(3H)-one + 2 Orthophosphate (R00425, EC 3.5.4.25). Catalysed by 3,4-dihydroxy 2-butanone 4-phosphate synthase / GTP cyclohydrolase II: ribB (KI615_02880).
(2) 2,5-Diamino-6-(5-phospho-D-ribosylamino)pyrimidin-4(3H)-one <=> 5-Amino-6-(5'-phosphoribosylamino)uracil. 2,5-Diamino-6-(5-phospho-D-ribosylamino)pyrimidin-4(3H)-one + H2O <=> 5-Amino-6-(5'-phosphoribosylamino)uracil + Ammonia (R03459, EC 3.5.4.26). Catalysed by diaminohydroxyphosphoribosylaminopyrimidine deaminase / 5-amino-6-(5-phosphoribosylamino)uracil reductase: ribD (KI615_18175).
(3) 5-Amino-6-(5'-phosphoribosylamino)uracil <=> 5-Amino-6-(5'-phospho-D-ribitylamino)uracil. 5-Amino-6-(5'-phospho-D-ribitylamino)uracil + NADP+ <=> 5-Amino-6-(5'-phosphoribosylamino)uracil + NADPH + H+ (R03458, EC 1.1.1.193). Catalysed by diaminohydroxyphosphoribosylaminopyrimidine deaminase / 5-amino-6-(5-phosphoribosylamino)uracil reductase: ribD.
(4) 5-Amino-6-(5'-phospho-D-ribitylamino)uracil <=> 5-Amino-6-(1-D-ribitylamino)uracil. Reaction R07280. No gene is listed for this step.
(5) New starting compound: D-Ribulose 5-phosphate <=> L-3,4-Dihydroxybutan-2-one 4-phosphate. D-Ribulose 5-phosphate <=> L-3,4-Dihydroxybutan-2-one 4-phosphate + Formate (R07281, EC 4.1.99.12). Catalysed by 3,4-dihydroxy 2-butanone 4-phosphate synthase: ribB (KI615_10595); 3,4-dihydroxy 2-butanone 4-phosphate synthase / GTP cyclohydrolase II: ribB.
(6) 5-Amino-6-(1-D-ribitylamino)uracil + L-3,4-Dihydroxybutan-2-one 4-phosphate <=> 6,7-Dimethyl-8-(D-ribityl)lumazine. 5-Amino-6-(1-D-ribitylamino)uracil + L-3,4-Dihydroxybutan-2-one 4-phosphate <=> 6,7-Dimethyl-8-(D-ribityl)lumazine + 2 H2O + Orthophosphate (R04457, EC 2.5.1.78). Catalysed by 6,7-dimethyl-8-ribityllumazine synthase: KI615_02875.

The pathway described above: Biosynthesis of secondary metabolites - Dechloromonas denitrificans
KEGG pathway dden01110
Class: Pathway map
